Aminosugar metabolism in Prevotella denticola DSM20614
Subsystem of AGORA 1.03 Prevotella denticola DSM20614, a genome-scale metabolic model of Prevotella denticola DSM20614. It holds 13 reactions and 15 genes.

reaction | equation | compartment | EC | gene rule | PMID
N-Acetylneuraminate lyase | N-acetylneuraminate -> N-acetyl-D-mannosamine + pyruvate | cytosol | 4.1.3.3 | g.207238.CDS.2067 or g.207238.CDS.2067 | -
N-Acetylglucosamine 2-Epimerase | N-acetyl-D-glucosamine <-> N-acetyl-D-mannosamine | cytosol | 5.1.3.8 | g.207238.CDS.1455 or g.207238.CDS.534 | -
UDP-N-acetyl-D-glucosamine 2-epimerase (Hydrolysis) | H2O + UDP-N-acetyl-alpha-D-glucosamine(2-) <-> N-acetyl-D-mannosamine + H+ + UDP | cytosol | 3.2.1.183, 5.1.3.14, 5.1.3.7 | g.207238.CDS.309 | -
Hexosaminidase | N,N-diacetylchitobiose + H2O <-> 2 N-acetyl-D-glucosamine | cytosol | 3.2.1.52 | g.207238.CDS.2595 or g.207238.CDS.348 | -
N-Acetyl-D-glucosamine amidohydrolase | N-acetyl-D-glucosamine + H2O -> acetate + D-Glucosamine | cytosol | - | g.207238.CDS.44 | -
CDPglucose 4,6-hydro-lyase | CDPglucose -> CDP-4-dehydro-6-deoxy-D-glucose + H2O | cytosol | - | g.207238.CDS.987 | -
UDP-N-Acetylglucosamine Diphosphorylase | N-Acetyl-D-glucosamine 1-phosphate + H+ + UTP -> Diphosphate + UDP-N-acetyl-alpha-D-glucosamine(2-) | cytosol | 2.7.7.23 | unknown gene | -
UDP-N-acetylglucosamine 2-epimerase | UDP-N-acetyl-alpha-D-glucosamine(2-) <-> UDP-N-acetyl-D-mannosamine | cytosol | 5.1.3.14 | g.207238.CDS.309 | -
UDP-N-Acetylglucosamine 4-Epimerase | UDP-N-acetyl-alpha-D-glucosamine(2-) <-> UDP-N-acetyl-D-galactosamine(2-) | cytosol | 5.1.3.2, 5.1.3.7 | g.207238.CDS.1274 | -
UDP-N-acetylglucosamine acyltransferase | (R)-3-Hydroxytetradecanoyl-[acyl-carrier protein] + UDP-N-acetyl-alpha-D-glucosamine(2-) <-> acyl carrier protein + UDP-3-O-(3-hydroxytetradecanoyl)-N-acetylglucosamine | cytosol | 2.3.1.129 | g.207238.CDS.1871 or g.207238.CDS.660 | -
UDP-N-acetylglucosamine 1-carboxyvinyltransferase (EC 2.5.1.7) | Phosphoenolpyruvate + UDP-N-acetyl-alpha-D-glucosamine(2-) <-> phosphate + UDP-N-acetyl-3-O-(1-carboxyvinyl)-D-glucosamine | cytosol | 2.5.1.7 | g.207238.CDS.2064 | -
Glucosamine-6-Phosphate Deaminase | D-Glucosamine 6-phosphate + H2O -> D-Fructose 6-phosphate + Ammonium | cytosol | 3.5.99.6 | g.207238.CDS.253 or g.207238.CDS.567 | -
Glutamine-Fructose-6-Phosphate Transaminase | D-Fructose 6-phosphate + L-glutamine -> D-Glucosamine 6-phosphate + L-glutamate(1-) | cytosol | 2.6.1.16 | g.207238.CDS.1557 | -

Genes: g.207238.CDS.1455, g.207238.CDS.534, g.207238.CDS.44, g.207238.CDS.2067, g.207238.CDS.2595, g.207238.CDS.348, g.207238.CDS.987, g.207238.CDS.253, g.207238.CDS.567, g.207238.CDS.1557, g.207238.CDS.309, g.207238.CDS.1274, g.207238.CDS.1871, g.207238.CDS.660, g.207238.CDS.2064